One subsystem of EMBL GEMs Wolbachia endosymbiont of Trichogramma pretiosum wTpre, a genome-scale metabolic model of Wolbachia endosymbiont of Trichogramma pretiosum wTpre: 9 reactions and 7 genes.
The model file names no subsystems; reactions are grouped by the subsystem or pathway that their identifiers have in BiGG, VMH, KEGG or MetaCyc, so a group may be only a fragment of its pathway.

- D Arabinose <=> D-Ribulose in the cytosol. L-fucose isomerase (EC 5.3.1.3), encoded by WP_068651182.1.
- H2O + Cyclic diguanosine monophosphate => H+ + 5-Phosphoguanylyl(3->5)guanosine in the cytosol. 3,5-cyclic-nucleotide phosphodiesterase, encoded by WP_068652211.1.
- Glycerol 3-phosphate + NADP+ <=> Dihydroxyacetone phosphate + H+ + NADPH in the cytosol. Glycerol-3-phosphate dehydrogenase (NADP) (EC 1.1.1.94), encoded by WP_068652454.1.
- Beta D-Galactose => D-Galactose in the periplasm. Aldose-1-epimerase (EC 5.1.3.3), encoded by WP_068651756.1.
- 2-Methylcitrate => Cis-2-Methylaconitate + H2O in the cytosol. 2-methylcitrate dehydratase (EC 4.2.1.79), no gene assigned.
- Cis-2-Methylaconitate + H2O <=> Methylisocitrate in the cytosol. 2-methylisocitrate dehydratase (EC 4.2.1.99), encoded by WP_068651779.1.
- H+ + (S)-Methylmalonyl-CoA => CO2 + Propanoyl-CoA in the cytosol. Methylmalonyl-CoA decarboxylase (EC 4.1.1.9), no gene assigned.
- D-Glucose 1-phosphate <=> D-Glucose 6-phosphate in the cytosol. Phosphoglucomutase (EC 5.4.2.5), encoded by WP_068651078.1.
- D-Mannose 1-phosphate <=> D-Mannose 6-phosphate in the cytosol. Phosphomannomutase (EC 5.4.2.8), encoded by WP_068651721.1.

Genes: WP_068651182.1, WP_068652211.1, WP_068652454.1, WP_068651756.1, WP_068651779.1, WP_068651078.1, WP_068651721.1

Subsystem: Alternate Carbon Metabolism